BOM_ss5_draft (dr-richard-barker/Myco_tissue_RNAseq): Purine metabolism
Organism: an organism or community that the file does not name
47 reactions and 87 genes.
The model file names no subsystems; reactions are grouped by the subsystem or pathway that their identifiers have in BiGG, VMH, KEGG or MetaCyc, so a group may be only a fragment of its pathway.

reaction | equation | compartment | EC | gene rule | PMID
ATP phosphohydrolase (protein-secreting) | H2O + ATP -> ADP + Phosphate + H+ | cytosol | 3.6.1.15, 3.6.1.3, 3.6.1.5 | KAN1670852.1 or KAN1671038.1 or KAN1671310.1 or KAN1671670.1 or KAN1671802.1 or KAN1671833.1 or KAN1671867.1 or KAN1672134.1 or KAN1672151.1 or KAN1674492.1 or KAN1674528.1 or KAN1674565.1 or KAN1674582.1 or KAN1674616.1 or KAN1674657.1 or KAN1674719.1 or KAN1674940.1 or KAN1675066.1 or KAN1675639.1 or KAN1677535.1 or KAN1677903.1 or KAN1677978.1 or KAN1678945.1 or KAN1679159.1 or KAN1679237.1 or KAN1681198.1 or KAN1681320.1 or KAN1681396.1 or KAN1681477.1 or KAN1682804.1 or KAN1682837.1 or KAN1685263.1 or KAN1685656.1 or KAN1685724.1 or KAN1685857.1 or KAN1686852.1 or KAN1687085.1 or KAN1687261.1 or KAN1687349.1 or KAN1687465.1 or KAN1687638.1 or KAN1690444.1 or KAN1690965.1 or KAN1690966.1 or KAN1692309.1 or KAN1694186.1 or KAN1694361.1 | -
ATP diphosphate-lyase (cyclizing; 3',5'-cyclic-AMP-forming) | ATP -> cAMP + PPi + H+ | cytosol | 4.6.1.1 | KAN1677260.1 | -
ADP phosphohydrolase | H2O + ADP -> Phosphate + AMP + 2 H+ | cytosol | 3.6.1.5 | KAN1671833.1 | -
AMP aminohydrolase | H2O + AMP + H+ -> IMP + NH3 | cytosol | 3.5.4.17, 3.5.4.6 | KAN1681089.1 | -
P1,P4-bis(5'-adenosyl)-tetraphosphate adenylohydrolase | AppppA + H2O <-> ATP + AMP + H+ | cytosol | 3.6.1.17, 3.6.1.61 | KAN1675349.1 | -
ATP:adenosine 5'-phosphotransferase | Adenosine + ATP -> ADP + AMP + H+ | cytosol | 2.7.1.20, 2.7.1.74 | KAN1675558.1 | -
GDP phosphohydrolase | GDP + H2O -> GMP + Phosphate + 2 H+ | cytosol | 3.6.1.42, 3.6.1.5, 3.6.1.6 | KAN1671833.1 or KAN1681058.1 | -
ATP:GDP phosphotransferase | ATP + GDP <-> GTP + ADP | cytosol | 2.7.4.6 | KAN1671197.1 | -
ATP:nucleoside-diphosphate phosphotransferase | NDP + ATP -> NTP + ADP | cytosol | 2.7.4.6 | KAN1671197.1 | -
GTP phosphohydrolase (vesicle-releasing) | H2O + GTP -> Phosphate + GDP + H+ | cytosol | 3.6.1.15, 3.6.1.5, 3.6.5.1 | KAN1671833.1 or KAN1678547.1 or KAN1692444.1 or KAN1692455.1 | -
GTP:pyruvate 2-O-phosphotransferase | Pyruvate + GTP <-> GDP + Phosphoenolpyruvate + H+ | cytosol | 2.7.1.40 | KAN1675063.1 | -
dATP:pyruvate 2-O-phosphotransferase | Pyruvate + dATP <-> Phosphoenolpyruvate + H+ + dADP | cytosol | 2.7.1.40 | KAN1675063.1 | -
dGTP:pyruvate 2-O-phosphotransferase | Pyruvate + dGTP <-> Phosphoenolpyruvate + H+ + dGDP | cytosol | 2.7.1.40 | KAN1675063.1 | -
ATP:dGDP phosphotransferase | dGDP + ATP <-> dGTP + ADP | cytosol | 2.7.4.6 | KAN1671197.1 | -
ATP:dADP phosphotransferase | dADP + ATP <-> dATP + ADP | cytosol | 2.7.4.6 | KAN1671197.1 | -
GTP diphosphate-lyase (cyclizing; 3',5'-cyclic-GMP-forming) | GTP -> cGMP + PPi + H+ | cytosol | 4.6.1.1, 4.6.1.2 | KAN1677260.1 | -
ATP:adenylylsulfate 3'-phosphotransferase | APS + ATP <-> 3-phosphoadenylylsulfate + ADP + H+ | cytosol | 2.7.1.25 | KAN1677683.1 | -
5-phosphoribosylamine:diphosphate phospho-alpha-D-ribosyltransferase (glutamate-amidating) | H2O + L-Glutamine + PRPP -> 5-Phosphoribosylamine + PPi + L-Glutamate + H+ | cytosol | 2.4.2.14 | KAN1671490.1 | -
N6-(1,2-dicarboxyethyl)AMP AMP-lyase (fumarate-forming) | Adenylosuccinate <-> AMP + Fumarate | cytosol | 4.3.2.2 | KAN1688608.1 | -
1-(5'-Phosphoribosyl)-5-amino-4-(N-succinocarboxamide)-imidazole AMP-lyase | SAICAR <-> Fumarate + AICAR | cytosol | 4.3.2.2 | KAN1688608.1 | -
GMP:diphosphate 5-phospho-alpha-D-ribosyltransferase | Guanine + PRPP -> PPi + H+ + GMP | cytosol | 2.4.2.22, 2.4.2.7, 2.4.2.8 | KAN1687299.1 | -
P1,P4-bis(5'-guanosyl)-tetraphosphate guanylylhydrolase | GppppG + H2O -> GTP + H+ + GMP | cytosol | 3.6.1.17 | KAN1675349.1 | -
Adenosine:phosphate alpha-D-ribosyltransferase | Phosphate + Adenosine <-> Ribose 1-phosphate + Adenine | cytosol | 2.4.2.1 | KAN1672163.1 | -
AMP:diphosphate phospho-D-ribosyltransferase | PRPP + Adenine -> PPi + AMP + H+ | cytosol | 2.4.2.7, 2.4.2.8 | KAN1687299.1 | -
Deoxyadenosine:orthophosphate ribosyltransferase | Adenine + deoxyribose-1-phosphate -> Deoxyadenosine + Phosphate | cytosol | 2.4.2.1 | KAN1672163.1 | -
inosine:phosphate alpha-D-ribosyltransferase | HYXN + Ribose 1-phosphate -> Inosine + Phosphate | cytosol | 2.4.2.1, 2.4.2.15 | KAN1672163.1 | -
guanosine:phosphate alpha-D-ribosyltransferase | Guanine + Ribose 1-phosphate -> Guanosine + Phosphate | cytosol | 2.4.2.1, 2.4.2.15 | KAN1672163.1 | -
Xanthosine:orthophosphate ribosyltransferase | XAN + Ribose 1-phosphate -> Xanthosine + Phosphate | cytosol | 2.4.2.-, 2.4.2.1 | KAN1672163.1 | -
Guanine aminohydrolase | H2O + H+ + Guanine -> XAN + NH3 | cytosol | 3.5.4.3 | KAN1671453.1 | -
Deoxyguanosine:orthophosphate ribosyltransferase | deoxyribose-1-phosphate + Guanine -> Deoxyguanosine + Phosphate | cytosol | 2.4.2.1, 2.4.2.4 | KAN1672163.1 | -
Allantoate amidinohydrolase | Allantoate + H2O <-> Ureidoglycolate + Urea | cytosol | 3.5.3.4 | KAN1677552.1 | -
Deoxyinosine:orthophosphate ribosyltransferase | HYXN + deoxyribose-1-phosphate -> Deoxyinosine + Phosphate | cytosol | 2.4.2.1, 2.4.2.4 | KAN1672163.1 | -
P1,P4-Bis(5'-nucleosyl)-tetraphosphate nucleotidohydrolase | XppppX + H2O -> XMP + XTP + H+ | cytosol | 3.6.1.17 | KAN1675349.1 | -
ATP:dIDP phosphotransferase | dIDP + ATP <-> dITP + ADP | cytosol | 2.7.4.6 | KAN1671197.1 | -
1-(5-Phospho-D-ribosyl)-5-amino-4-imidazolecarboxylate carboxy-lyase | 5'-Phosphoribosyl-4-carboxy-5-aminoimidazole + H+ <-> AIR + CO2 | cytosol | 4.1.1.21 | KAN1692356.1 or KAN1694145.1 | -
1-(5'-Phosphoribosyl)-5-amino-4-imidazolecarboxamide:pyrophosphate phosphoribosyltransferase | 5-Amino-4-imidazolecarboxyamide + PRPP -> AICAR + PPi + H+ | cytosol | 2.4.2.7 | KAN1687299.1 | -
5'-Phosphoribosylformylglycinamide:L-glutamine amido-ligase (ADP-forming) | N-Formyl-GAR + H2O + ATP + L-Glutamine -> 5'-Phosphoribosylformylglycinamidine + ADP + Phosphate + L-Glutamate + H+ | cytosol | 6.3.5.3 | KAN1677194.1 | -
5-Hydroxyisourate amidohydrolase | 5-Hydroxyisourate + H2O <-> 5-Hydroxy-2-oxo-4-ureido-2,5-dihydro-1H-imidazole-5-carboxylate + H+ | cytosol | 3.5.2.17 | KAN1675264.1 | -
2'-Deoxyadenosine 5'-diphosphate:oxidized-thioredoxin 2'-oxidoreductase | trdrd + ADP -> trdox + H2O + dADP | cytosol | 1.17.4.1 | KAN1677789.1 or KAN1677790.1 or KAN1687327.1 or KAN1687328.1 | -
2'-Deoxyguanosine 5'-diphosphate:oxidized-thioredoxin 2'-oxidoreductase | GDP + trdrd -> H2O + dGDP + trdox | cytosol | 1.17.4.1 | KAN1677789.1 or KAN1677790.1 or KAN1687327.1 or KAN1687328.1 | -
Deoxyadenosine 5'-triphosphate:DNA deoxynucleotidyltransferase (DNA-directed) | PPi -> dATP | cytosol | 2.7.7.7 | KAN1671247.1 or KAN1674950.1 or KAN1678898.1 or KAN1685948.1 | -
Deoxyguanosine 5'-triphosphate:DNA deoxynucleotidyltransferase (DNA-directed) | PPi -> dGTP | cytosol | 2.7.7.7 | KAN1671247.1 or KAN1674950.1 or KAN1678898.1 or KAN1685948.1 | -
ATP:polynucleotide adenylyltransferase | PPi -> ATP | cytosol | 2.7.7.19, 2.7.7.48, 2.7.7.6 | KAN1674111.1 or KAN1675207.1 or KAN1683412.1 or KAN1683413.1 or KAN1683498.1 or KAN1687089.1 or KAN1688515.1 or KAN1688599.1 or KAN1692434.1 or KAN1692884.1 or KAN1694045.1 | -
GTP:RNA guanylyltransferase (DNA-directed) | PPi -> GTP | cytosol | 2.7.7.48, 2.7.7.6 | KAN1674111.1 or KAN1675207.1 or KAN1683412.1 or KAN1683413.1 or KAN1683498.1 or KAN1687089.1 or KAN1688515.1 or KAN1688599.1 or KAN1692434.1 or KAN1692884.1 or KAN1694045.1 | -
ITP phosphohydrolase | ITP + H2O -> IDP + Phosphate + H+ | cytosol | 3.6.1.-, 3.6.1.15, 3.6.1.5 | KAN1671833.1 | -
ATP:IDP phosphotransferase | ATP + IDP <-> ADP + ITP | cytosol | 2.7.4.6 | KAN1671197.1 | -
IDP phosphohydrolase | H2O + IDP -> Phosphate + 2 H+ + IMP | cytosol | 3.6.1.5, 3.6.1.6, 3.6.1.64 | KAN1671833.1 | -

Genes: KAN1670852.1, KAN1671038.1, KAN1671310.1, KAN1671670.1, KAN1671802.1, KAN1671833.1, KAN1671867.1, KAN1672134.1, KAN1672151.1, KAN1674492.1, KAN1674528.1, KAN1674565.1, KAN1674582.1, KAN1674616.1, KAN1674657.1, KAN1674719.1, KAN1674940.1, KAN1675066.1, KAN1675639.1, KAN1677535.1, KAN1677903.1, KAN1677978.1, KAN1678945.1, KAN1679159.1, KAN1679237.1, KAN1681198.1, KAN1681320.1, KAN1681396.1, KAN1681477.1, KAN1682804.1, KAN1682837.1, KAN1685263.1, KAN1685656.1, KAN1685724.1, KAN1685857.1, KAN1686852.1, KAN1687085.1, KAN1687261.1, KAN1687349.1, KAN1687465.1, KAN1687638.1, KAN1690444.1, KAN1690965.1, KAN1690966.1, KAN1692309.1, KAN1694186.1, KAN1694361.1, KAN1677260.1, KAN1681089.1, KAN1675349.1, KAN1675558.1, KAN1687299.1, KAN1681058.1, KAN1671197.1, KAN1678547.1, KAN1692444.1, KAN1692455.1, KAN1675063.1, KAN1677683.1, KAN1671490.1, KAN1688608.1, KAN1672163.1, KAN1671453.1, KAN1677552.1, KAN1692356.1, KAN1694145.1, KAN1677194.1, KAN1675264.1, KAN1677789.1, KAN1677790.1, KAN1687327.1, KAN1687328.1, KAN1671247.1, KAN1674950.1, KAN1678898.1, KAN1685948.1, KAN1674111.1, KAN1675207.1, KAN1683412.1, KAN1683413.1, KAN1683498.1, KAN1687089.1, KAN1688515.1, KAN1688599.1, KAN1692434.1, KAN1692884.1, KAN1694045.1